A KEGG organism pathway
Organism: Buchnera aphidicola Sg (Schizaphis graminum) (Prokaryotes > Bacteria > Enterobacteria > Buchnera)
Genes are placed on KEGG's reference pathway by orthology. The organism may not use every step.

## Reaction sequence 1
Step 1: 5-Phospho-alpha-D-ribose 1-diphosphate <=> 1-(5-Phospho-D-ribosyl)-ATP. 1-(5-Phospho-D-ribosyl)-ATP + Diphosphate <=> ATP + 5-Phospho-alpha-D-ribose 1-diphosphate (R01071, EC 2.4.2.17). Catalysed by ATP phosphoribosyltransferase: hisG (BUsg_092).
Step 2: 1-(5-Phospho-D-ribosyl)-ATP <=> Phosphoribosyl-AMP. 1-(5-Phospho-D-ribosyl)-ATP + H2O <=> Phosphoribosyl-AMP + Diphosphate (R04035, EC 3.6.1.31). Catalysed by phosphoribosyl-AMP cyclohydrolase / phosphoribosyl-ATP pyrophosphohydrolase: hisI (BUsg_099).
Step 3: Phosphoribosyl-AMP <=> 5-(5-Phospho-D-ribosylaminoformimino)-1-(5-phosphoribosyl)-imidazole-4-carboxamide. Phosphoribosyl-AMP + H2O <=> 5-(5-Phospho-D-ribosylaminoformimino)-1-(5-phosphoribosyl)-imidazole-4-carboxamide (R04037, EC 3.5.4.19). Catalysed by phosphoribosyl-AMP cyclohydrolase / phosphoribosyl-ATP pyrophosphohydrolase: hisI.
Step 4: 5-(5-Phospho-D-ribosylaminoformimino)-1-(5-phosphoribosyl)-imidazole-4-carboxamide <=> N-(5'-Phospho-D-1'-ribulosylformimino)-5-amino-1-(5''-phospho-D-ribosyl)-4-imidazolecarboxamide (R04640, EC 5.3.1.16). Catalysed by phosphoribosylformimino-5-aminoimidazole carboxamide ribotide isomerase: hisA (BUsg_097).
Step 5: N-(5'-Phospho-D-1'-ribulosylformimino)-5-amino-1-(5''-phospho-D-ribosyl)-4-imidazolecarboxamide <=> D-erythro-1-(Imidazol-4-yl)glycerol 3-phosphate. N-(5'-Phospho-D-1'-ribulosylformimino)-5-amino-1-(5''-phospho-D-ribosyl)-4-imidazolecarboxamide + L-Glutamine <=> D-erythro-1-(Imidazol-4-yl)glycerol 3-phosphate + 1-(5'-Phosphoribosyl)-5-amino-4-imidazolecarboxamide + L-Glutamate (R04558, EC 4.3.2.10). Catalysed by imidazole glycerol-phosphate synthase subunit HisF: hisF (BUsg_098); imidazole glycerol-phosphate synthase subunit HisH: hisH (BUsg_096).
Step 6: D-erythro-1-(Imidazol-4-yl)glycerol 3-phosphate <=> 3-(Imidazol-4-yl)-2-oxopropyl phosphate. D-erythro-1-(Imidazol-4-yl)glycerol 3-phosphate <=> 3-(Imidazol-4-yl)-2-oxopropyl phosphate + H2O (R03457, EC 4.2.1.19). Catalysed by imidazoleglycerol-phosphate dehydratase / histidinol-phosphatase: hisB (BUsg_095).
Step 7: 3-(Imidazol-4-yl)-2-oxopropyl phosphate <=> L-Histidinol phosphate. L-Histidinol phosphate + 2-Oxoglutarate <=> 3-(Imidazol-4-yl)-2-oxopropyl phosphate + L-Glutamate (R03243, EC 2.6.1.9). Catalysed by histidinol-phosphate aminotransferase: hisC (BUsg_094).
Step 8: L-Histidinol phosphate <=> L-Histidinol. L-Histidinol phosphate + H2O <=> L-Histidinol + Orthophosphate (R03013, EC 3.1.3.15). Catalysed by imidazoleglycerol-phosphate dehydratase / histidinol-phosphatase: hisB.
Step 9: L-Histidinol <=> L-Histidinal. L-Histidinol + NAD+ <=> L-Histidinal + NADH + H+ (R03012, EC 1.1.1.23). Catalysed by histidinol dehydrogenase: hisD (BUsg_093).
Step 10: L-Histidinal <=> L-Histidine. L-Histidinal + H2O + NAD+ <=> L-Histidine + NADH + H+ (R01163, EC 1.1.1.23). Catalysed by histidinol dehydrogenase: hisD.

## Reaction sequence 2
Step 1: Phosphoenolpyruvate + D-Erythrose 4-phosphate <=> 2-Dehydro-3-deoxy-D-arabino-heptonate 7-phosphate. Phosphoenolpyruvate + D-Erythrose 4-phosphate + H2O <=> 2-Dehydro-3-deoxy-D-arabino-heptonate 7-phosphate + Orthophosphate (R01826, EC 2.5.1.54). Catalysed by 3-deoxy-7-phosphoheptulonate synthase: aroH (BUsg_116).
Step 2: 2-Dehydro-3-deoxy-D-arabino-heptonate 7-phosphate <=> 3-Dehydroquinate. 2-Dehydro-3-deoxy-D-arabino-heptonate 7-phosphate <=> 3-Dehydroquinate + Orthophosphate (R03083, EC 4.2.3.4). Catalysed by 3-dehydroquinate synthase: aroB (BUsg_519).
Step 3: 3-Dehydroquinate <=> 3-Dehydroshikimate. 3-Dehydroquinate <=> 3-Dehydroshikimate + H2O (R03084, EC 4.2.1.10). Catalysed by 3-dehydroquinate dehydratase II: aroD (BUsg_386).
Step 4: 3-Dehydroshikimate <=> Shikimate. Shikimate + NADP+ <=> 3-Dehydroshikimate + NADPH + H+ (R02413, EC 1.1.1.25). Catalysed by shikimate dehydrogenase: aroE (BUsg_474).
Step 5: Shikimate <=> Shikimate 3-phosphate. ATP + Shikimate <=> ADP + Shikimate 3-phosphate (R02412, EC 2.7.1.71). Catalysed by shikimate kinase: aroK (BUsg_520).
Step 6: Shikimate 3-phosphate <=> 5-O-(1-Carboxyvinyl)-3-phosphoshikimate. Phosphoenolpyruvate + Shikimate 3-phosphate <=> Orthophosphate + 5-O-(1-Carboxyvinyl)-3-phosphoshikimate (R03460, EC 2.5.1.19). Catalysed by 3-phosphoshikimate 1-carboxyvinyltransferase: aroA (BUsg_301).
Step 7: 5-O-(1-Carboxyvinyl)-3-phosphoshikimate <=> Chorismate. 5-O-(1-Carboxyvinyl)-3-phosphoshikimate <=> Chorismate + Orthophosphate (R01714, EC 4.2.3.5). Catalysed by chorismate synthase: aroC (BUsg_090).

## Reaction sequence 3
Step 1: L-Aspartate <=> 4-Phospho-L-aspartate. ATP + L-Aspartate <=> ADP + 4-Phospho-L-aspartate (R00480, EC 2.7.2.4). Catalysed by bifunctional aspartokinase / homoserine dehydrogenase 1: thrA (BUsg_188).
Step 2: 4-Phospho-L-aspartate <=> L-Aspartate 4-semialdehyde. L-Aspartate 4-semialdehyde + Orthophosphate + NADP+ <=> 4-Phospho-L-aspartate + NADPH + H+ (R02291, EC 1.2.1.11). Catalysed by aspartate-semialdehyde dehydrogenase: asd (BUsg_433).
Step 3: L-Aspartate 4-semialdehyde <=> L-Homoserine. L-Homoserine + NAD+ <=> L-Aspartate 4-semialdehyde + NADH + H+ (R01773, EC 1.1.1.3). Catalysed by bifunctional aspartokinase / homoserine dehydrogenase 1: thrA. Alternatively: L-Homoserine + NADP+ <=> L-Aspartate 4-semialdehyde + NADPH + H+ (R01775, EC 1.1.1.3). Catalysed by bifunctional aspartokinase / homoserine dehydrogenase 1: thrA.
Step 4: L-Homoserine <=> O-Phospho-L-homoserine. ATP + L-Homoserine <=> ADP + O-Phospho-L-homoserine (R01771, EC 2.7.1.39). Catalysed by homoserine kinase: thrB (BUsg_187).
Step 5: O-Phospho-L-homoserine <=> L-Threonine. O-Phospho-L-homoserine + H2O <=> L-Threonine + Orthophosphate (R01466, EC 4.2.3.1). Catalysed by threonine synthase: thrC (BUsg_186).

## Reaction sequence 4
Step 1: L-Serine <=> O-Acetyl-L-serine. L-Serine + Acetyl-CoA <=> O-Acetyl-L-serine + CoA (R00586, EC 2.3.1.30). Catalysed by serine O-acetyltransferase: cysE (BUsg_051).
Step 2: O-Acetyl-L-serine + Hydrogen sulfide <=> L-Cysteine. O-Acetyl-L-serine + Hydrogen sulfide <=> L-Cysteine + Acetate (R00897, EC 2.5.1.47). Catalysed by cysteine synthase: cysK (BUsg_063).

## Reaction sequence 5 (genes listed for only part of it)
Step 1: Pyruvate <=> (S)-2-Acetolactate. (S)-2-Acetolactate + CO2 <=> 2 Pyruvate (R00226, EC 2.2.1.6). Catalysed by acetolactate synthase I/II/III large subunit: ilvI (BUsg_220); acetolactate synthase I/III small subunit: ilvH (BUsg_219).
Step 2: (S)-2-Acetolactate <=> 3-Hydroxy-3-methyl-2-oxobutanoic acid (R05071, EC 1.1.1.86). Catalysed by ketol-acid reductoisomerase: ilvC (BUsg_575).
Step 3: 3-Hydroxy-3-methyl-2-oxobutanoic acid <=> (R)-2,3-Dihydroxy-3-methylbutanoate. (R)-2,3-Dihydroxy-3-methylbutanoate + NADP+ <=> 3-Hydroxy-3-methyl-2-oxobutanoic acid + NADPH + H+ (R04440, EC 1.1.1.86). Catalysed by ketol-acid reductoisomerase: ilvC.
* Alternative to steps 2-3: (S)-2-Acetolactate => (R)-2,3-Dihydroxy-3-methylbutanoate. (R)-2,3-Dihydroxy-3-methylbutanoate + NADP+ <=> (S)-2-Acetolactate + NADPH + H+ (R04439, EC 1.1.1.86). Catalysed by ketol-acid reductoisomerase: ilvC.
Step 4: (R)-2,3-Dihydroxy-3-methylbutanoate <=> 3-Methyl-2-oxobutanoic acid. (R)-2,3-Dihydroxy-3-methylbutanoate <=> 3-Methyl-2-oxobutanoic acid + H2O (R04441, EC 4.2.1.9). Catalysed by dihydroxy-acid dehydratase: ilvD (BUsg_576).
Step 5: 3-Methyl-2-oxobutanoic acid <=> L-Valine. Reaction R01214. No gene is listed for this step.
Step 6: New starting compound: 2-Oxobutanoate <=> (S)-2-Aceto-2-hydroxybutanoate. Pyruvate + 2-Oxobutanoate <=> (S)-2-Aceto-2-hydroxybutanoate + CO2 (R08648, EC 2.2.1.6). Catalysed by acetolactate synthase I/II/III large subunit: ilvI; acetolactate synthase I/III small subunit: ilvH.
Step 7: (S)-2-Aceto-2-hydroxybutanoate <=> (R)-3-Hydroxy-3-methyl-2-oxopentanoate (R05069, EC 1.1.1.86). Catalysed by ketol-acid reductoisomerase: ilvC.
Step 8: (R)-3-Hydroxy-3-methyl-2-oxopentanoate <=> (R)-2,3-Dihydroxy-3-methylpentanoate. (R)-2,3-Dihydroxy-3-methylpentanoate + NADP+ <=> (R)-3-Hydroxy-3-methyl-2-oxopentanoate + NADPH + H+ (R05068, EC 1.1.1.86). Catalysed by ketol-acid reductoisomerase: ilvC.
Step 9: (R)-2,3-Dihydroxy-3-methylpentanoate <=> (S)-3-Methyl-2-oxopentanoic acid. (R)-2,3-Dihydroxy-3-methylpentanoate <=> (S)-3-Methyl-2-oxopentanoic acid + H2O (R05070, EC 4.2.1.9). Catalysed by dihydroxy-acid dehydratase: ilvD.
Step 10: (S)-3-Methyl-2-oxopentanoic acid <=> L-Isoleucine. Reaction R02199. No gene is listed for this step.

## Reaction sequence 6 (genes listed for only part of it)
Step 1: GTP <=> 2,5-Diamino-6-(5-phospho-D-ribosylamino)pyrimidin-4(3H)-one. GTP + 4 H2O <=> Formate + 2,5-Diamino-6-(5-phospho-D-ribosylamino)pyrimidin-4(3H)-one + 2 Orthophosphate (R00425, EC 3.5.4.25). Catalysed by GTP cyclohydrolase II: ribA (BUsg_261).
Step 2: 2,5-Diamino-6-(5-phospho-D-ribosylamino)pyrimidin-4(3H)-one <=> 5-Amino-6-(5'-phosphoribosylamino)uracil. 2,5-Diamino-6-(5-phospho-D-ribosylamino)pyrimidin-4(3H)-one + H2O <=> 5-Amino-6-(5'-phosphoribosylamino)uracil + Ammonia (R03459, EC 3.5.4.26). Catalysed by diaminohydroxyphosphoribosylaminopyrimidine deaminase: ribD1 (BUsg_445).
Step 3: 5-Amino-6-(5'-phosphoribosylamino)uracil <=> 5-Amino-6-(5'-phospho-D-ribitylamino)uracil. 5-Amino-6-(5'-phospho-D-ribitylamino)uracil + NADP+ <=> 5-Amino-6-(5'-phosphoribosylamino)uracil + NADPH + H+ (R03458, EC 1.1.1.193). Catalysed by 5-amino-6-(5-phosphoribosylamino)uracil reductase: ribD2 (BUsg_446).
Step 4: 5-Amino-6-(5'-phospho-D-ribitylamino)uracil <=> 5-Amino-6-(1-D-ribitylamino)uracil. Reaction R07280. No gene is listed for this step.
Step 5: New starting compound: D-Ribulose 5-phosphate <=> L-3,4-Dihydroxybutan-2-one 4-phosphate. D-Ribulose 5-phosphate <=> L-3,4-Dihydroxybutan-2-one 4-phosphate + Formate (R07281, EC 4.1.99.12). Catalysed by 3,4-dihydroxy 2-butanone 4-phosphate synthase: ribB (BUsg_056).
Step 6: 5-Amino-6-(1-D-ribitylamino)uracil + L-3,4-Dihydroxybutan-2-one 4-phosphate <=> 6,7-Dimethyl-8-(D-ribityl)lumazine. 5-Amino-6-(1-D-ribitylamino)uracil + L-3,4-Dihydroxybutan-2-one 4-phosphate <=> 6,7-Dimethyl-8-(D-ribityl)lumazine + 2 H2O + Orthophosphate (R04457, EC 2.5.1.78). Catalysed by 6,7-dimethyl-8-ribityllumazine synthase: ribH (BUsg_443).
Step 7: 6,7-Dimethyl-8-(D-ribityl)lumazine <=> Riboflavin. 2 6,7-Dimethyl-8-(D-ribityl)lumazine <=> Riboflavin + 5-Amino-6-(1-D-ribitylamino)uracil (R00066, EC 2.5.1.9). Catalysed by riboflavin synthase: ribE (BUsg_104).
Step 8: Riboflavin <=> FMN. ATP + Riboflavin <=> ADP + FMN (R00549, EC 2.7.1.26). Catalysed by riboflavin kinase / FMN adenylyltransferase: ribF (BUsg_143).
Step 9: FMN <=> FAD. ATP + FMN <=> Diphosphate + FAD (R00161, EC 2.7.7.2). Catalysed by riboflavin kinase / FMN adenylyltransferase: ribF.

## Reaction sequence 7 (genes listed for only part of it)
Step 1: D-Glyceraldehyde 3-phosphate + Pyruvate <=> 1-Deoxy-D-xylulose 5-phosphate. Pyruvate + D-Glyceraldehyde 3-phosphate <=> 1-Deoxy-D-xylulose 5-phosphate + CO2 (R05636, EC 2.2.1.7). Catalysed by 1-deoxy-D-xylulose-5-phosphate synthase: dxs (BUsg_448).
Step 2: 1-Deoxy-D-xylulose 5-phosphate <=> 2-C-Methyl-D-erythritol 4-phosphate. 2-C-Methyl-D-erythritol 4-phosphate + NADP+ <=> 1-Deoxy-D-xylulose 5-phosphate + NADPH + H+ (R05688, EC 1.1.1.267). Catalysed by 1-deoxy-D-xylulose-5-phosphate reductoisomerase: dxr (BUsg_229).
Step 3: 2-C-Methyl-D-erythritol 4-phosphate <=> 4-(Cytidine 5'-diphospho)-2-C-methyl-D-erythritol. 2-C-Methyl-D-erythritol 4-phosphate + CTP <=> 4-(Cytidine 5'-diphospho)-2-C-methyl-D-erythritol + Diphosphate (R05633, EC 2.7.7.60). Catalysed by 2-C-methyl-D-erythritol 4-phosphate cytidylyltransferase: ygbP (BUsg_405).
Step 4: 4-(Cytidine 5'-diphospho)-2-C-methyl-D-erythritol <=> 2-Phospho-4-(cytidine 5'-diphospho)-2-C-methyl-D-erythritol. 4-(Cytidine 5'-diphospho)-2-C-methyl-D-erythritol + ATP <=> 2-Phospho-4-(cytidine 5'-diphospho)-2-C-methyl-D-erythritol + ADP (R05634, EC 2.7.1.148). Catalysed by 4-diphosphocytidyl-2-C-methyl-D-erythritol kinase: ipk (BUsg_164).
Step 5: 2-Phospho-4-(cytidine 5'-diphospho)-2-C-methyl-D-erythritol <=> 2-C-Methyl-D-erythritol 2,4-cyclodiphosphate. 2-Phospho-4-(cytidine 5'-diphospho)-2-C-methyl-D-erythritol <=> 2-C-Methyl-D-erythritol 2,4-cyclodiphosphate + CMP (R05637, EC 4.6.1.12). Catalysed by 2-C-methyl-D-erythritol 2,4-cyclodiphosphate synthase: ygbB (BUsg_404).
Step 6: 2-C-Methyl-D-erythritol 2,4-cyclodiphosphate <=> 1-Hydroxy-2-methyl-2-butenyl 4-diphosphate. 2-C-Methyl-D-erythritol 2,4-cyclodiphosphate + 2 Reduced ferredoxin <=> 1-Hydroxy-2-methyl-2-butenyl 4-diphosphate + H2O + 2 Oxidized ferredoxin (R08689, EC 1.17.7.1). Catalysed by (E)-4-hydroxy-3-methylbut-2-enyl-diphosphate synthase: gcpE (BUsg_276). Alternatively: 1-Hydroxy-2-methyl-2-butenyl 4-diphosphate + H2O + Oxidized flavodoxin <=> 2-C-Methyl-D-erythritol 2,4-cyclodiphosphate + Reduced flavodoxin (R10859, EC 1.17.7.3). Catalysed by (E)-4-hydroxy-3-methylbut-2-enyl-diphosphate synthase: gcpE.
Step 7: 1-Hydroxy-2-methyl-2-butenyl 4-diphosphate <=> Isopentenyl diphosphate. 1-Hydroxy-2-methyl-2-butenyl 4-diphosphate + 2 Reduced ferredoxin + 2 H+ <=> Isopentenyl diphosphate + 2 Oxidized ferredoxin + H2O (R05884, EC 1.17.7.4). Catalysed by 4-hydroxy-3-methylbut-2-en-1-yl diphosphate reductase: lytB (BUsg_140).
Step 8: Isopentenyl diphosphate <=> Dimethylallyl diphosphate. Reaction R01123. No gene is listed for this step.

## Reaction sequence 8 (genes listed for only part of it)
Step 1: L-Aspartate <=> 4-Phospho-L-aspartate. Reaction R00480 (thrA), as in step 1 of reaction sequence 3.
Step 2: 4-Phospho-L-aspartate <=> L-Aspartate 4-semialdehyde. Reaction R02291 (asd), as in step 2 of reaction sequence 3.
Step 3: L-Aspartate 4-semialdehyde <=> (2S,4S)-4-Hydroxy-2,3,4,5-tetrahydrodipicolinate. L-Aspartate 4-semialdehyde + Pyruvate <=> (2S,4S)-4-Hydroxy-2,3,4,5-tetrahydrodipicolinate + H2O (R10147, EC 4.3.3.7). Catalysed by 4-hydroxy-tetrahydrodipicolinate synthase: dapA (BUsg_088).
Step 4: (2S,4S)-4-Hydroxy-2,3,4,5-tetrahydrodipicolinate <=> 2,3,4,5-Tetrahydrodipicolinate. 2,3,4,5-Tetrahydrodipicolinate + NAD+ + H2O <=> (2S,4S)-4-Hydroxy-2,3,4,5-tetrahydrodipicolinate + NADH + H+ (R04198, EC 1.17.1.8). Catalysed by 4-hydroxy-tetrahydrodipicolinate reductase: dapB (BUsg_139). Alternatively: 2,3,4,5-Tetrahydrodipicolinate + NADP+ + H2O <=> (2S,4S)-4-Hydroxy-2,3,4,5-tetrahydrodipicolinate + NADPH + H+ (R04199, EC 1.17.1.8). Catalysed by 4-hydroxy-tetrahydrodipicolinate reductase: dapB.
Step 5: 2,3,4,5-Tetrahydrodipicolinate <=> LL-2,6-Diaminoheptanedioate. Reaction R07613. No gene is listed for this step.
Step 6: LL-2,6-Diaminoheptanedioate <=> meso-2,6-Diaminoheptanedioate (R02735, EC 5.1.1.7). Catalysed by diaminopimelate epimerase: dapF (BUsg_568).
Step 7: meso-2,6-Diaminoheptanedioate <=> L-Lysine. meso-2,6-Diaminoheptanedioate <=> L-Lysine + CO2 (R00451, EC 4.1.1.20). Catalysed by diaminopimelate decarboxylase: lysA (BUsg_423).

## Reaction sequence 9 (genes listed for only part of it)
Step 1: Chorismate <=> Anthranilate. Reaction R00985 or R00986. No gene is listed for this step.
Step 2: Anthranilate <=> N-(5-Phospho-D-ribosyl)anthranilate. N-(5-Phospho-D-ribosyl)anthranilate + Diphosphate <=> Anthranilate + 5-Phospho-alpha-D-ribose 1-diphosphate (R01073, EC 2.4.2.18). Catalysed by anthranilate phosphoribosyltransferase: trpD (BUsg_269).
Step 3: N-(5-Phospho-D-ribosyl)anthranilate <=> 1-(2-Carboxyphenylamino)-1-deoxy-D-ribulose 5-phosphate (R03509, EC 5.3.1.24). Catalysed by indole-3-glycerol phosphate synthase / phosphoribosylanthranilate isomerase: trpC (BUsg_268).
Step 4: 1-(2-Carboxyphenylamino)-1-deoxy-D-ribulose 5-phosphate <=> Indoleglycerol phosphate. 1-(2-Carboxyphenylamino)-1-deoxy-D-ribulose 5-phosphate <=> Indoleglycerol phosphate + CO2 + H2O (R03508, EC 4.1.1.48). Catalysed by indole-3-glycerol phosphate synthase / phosphoribosylanthranilate isomerase: trpC.
Step 5: Indoleglycerol phosphate <=> L-Tryptophan. L-Serine + Indoleglycerol phosphate <=> L-Tryptophan + D-Glyceraldehyde 3-phosphate + H2O (R02722, EC 4.2.1.20). Catalysed by tryptophan synthase alpha chain: trpA (BUsg_266); tryptophan synthase beta chain: trpB (BUsg_267).

## Reaction sequence 10 (genes listed for only part of it)
Step 1: Ammonia <=> L-Glutamine. Reaction R00253. No gene is listed for this step.
Step 2: L-Glutamine <=> Carbamoyl phosphate. 2 ATP + L-Glutamine + HCO3- + H2O <=> 2 ADP + Orthophosphate + L-Glutamate + Carbamoyl phosphate (R00575, EC 6.3.5.5). Catalysed by carbamoyl-phosphate synthase large subunit: carB (BUsg_137); carbamoyl-phosphate synthase small subunit: carA (BUsg_138).
Step 3: Carbamoyl phosphate <=> L-Citrulline. Carbamoyl phosphate + L-Ornithine <=> Orthophosphate + L-Citrulline (R01398, EC 2.1.3.3). Catalysed by ornithine carbamoyltransferase: argF (BUsg_356).
Step 4: L-Citrulline <=> N-(L-Arginino)succinate. ATP + L-Citrulline + L-Aspartate <=> AMP + Diphosphate + N-(L-Arginino)succinate (R01954, EC 6.3.4.5). Catalysed by argininosuccinate synthase: argG (BUsg_047).
Step 5: N-(L-Arginino)succinate <=> L-Arginine. N-(L-Arginino)succinate <=> Fumarate + L-Arginine (R01086, EC 4.3.2.1). Catalysed by argininosuccinate lyase: argH (BUsg_048).
Step 6: L-Arginine <=> CO2 + Ammonia. Reaction R13308. No gene is listed for this step.

## Reaction sequence 11 (genes listed for only part of it)
Step 1: Dimethylallyl diphosphate + Isopentenyl diphosphate <=> Geranyl diphosphate. Dimethylallyl diphosphate + Isopentenyl diphosphate <=> Diphosphate + Geranyl diphosphate (R01658, EC 2.5.1.1). Catalysed by farnesyl diphosphate synthase: ispA (BUsg_449).
Step 2: Geranyl diphosphate + Isopentenyl diphosphate <=> trans,trans-Farnesyl diphosphate. Geranyl diphosphate + Isopentenyl diphosphate <=> Diphosphate + trans,trans-Farnesyl diphosphate (R02003, EC 2.5.1.10). Catalysed by farnesyl diphosphate synthase: ispA.
Step 3: trans,trans-Farnesyl diphosphate + Isopentenyl diphosphate <=> Geranylgeranyl diphosphate. Reaction R02061. No gene is listed for this step.

## Further reactions
* L-Glutamate <=> L-Glutamyl-tRNA(Glu). tRNA(Glu) + L-Glutamate + ATP <=> L-Glutamyl-tRNA(Glu) + Diphosphate + AMP (R05578, EC 6.1.1.17). Catalysed by glutamyl-tRNA synthetase: gltX (BUsg_065).
* Glycine <=> L-Serine. 5,10-Methylenetetrahydrofolate + Glycine + H2O <=> Tetrahydrofolate + L-Serine (R00945, EC 2.1.2.1). Catalysed by glycine hydroxymethyltransferase: glyA (BUsg_278).
* Glycine <=> Ammonia. Glycine + Tetrahydrofolate + NAD+ <=> 5,10-Methylenetetrahydrofolate + Ammonia + CO2 + NADH + H+ (R01221, EC 1.4.1.27). Catalysed by dihydrolipoyl dehydrogenase: lpdA (BUsg_201).
* Anthraniloyl-CoA <=> 2-Methylquinolin-4-ol. Anthraniloyl-CoA + 2 Malonyl-CoA <=> 2-Methylquinolin-4-ol + 3 CO2 + 3 CoA (R12049, EC 2.3.1.-). Catalysed by acyl carrier protein: acpP (BUsg_340).
* Indoleglycerol phosphate <=> Indole. Indoleglycerol phosphate <=> Indole + D-Glyceraldehyde 3-phosphate (R02340, EC 4.2.1.20). Catalysed by tryptophan synthase alpha chain: trpA; tryptophan synthase beta chain: trpB.
* L-Methionine <=> S-Adenosyl-L-methionine. Orthophosphate + Diphosphate + S-Adenosyl-L-methionine <=> ATP + L-Methionine + H2O (R00177, EC 2.5.1.6). Catalysed by S-adenosylmethionine synthetase: metK (BUsg_393).
* 3-Methyl-2-oxobutanoic acid <=> 2-Dehydropantoate. 5,10-Methylenetetrahydrofolate + 3-Methyl-2-oxobutanoic acid + H2O <=> Tetrahydrofolate + 2-Dehydropantoate (R01226, EC 2.1.2.11). Catalysed by 3-methyl-2-oxobutanoate hydroxymethyltransferase: panB (BUsg_191).
* (R)-Pantoate + beta-Alanine <=> Pantothenate. ATP + (R)-Pantoate + beta-Alanine <=> AMP + Diphosphate + Pantothenate (R02473, EC 6.3.2.1). Catalysed by pantoate--beta-alanine ligase: panC (BUsg_190).
* Chorismate <=> Prephenate (R01715, EC 5.4.99.5). Catalysed by chorismate mutase / prephenate dehydratase: pheA (BUsg_379).
* Prephenate <=> Phenylpyruvate. Prephenate <=> Phenylpyruvate + H2O + CO2 (R01373, EC 4.2.1.51). Catalysed by chorismate mutase / prephenate dehydratase: pheA.
* Phenylpyruvate <=> L-Phenylalanine. L-Phenylalanine + 2-Oxoglutarate <=> Phenylpyruvate + L-Glutamate (R00694, EC 2.6.1.9). Catalysed by histidinol-phosphate aminotransferase: hisC.
* L-Arogenate <=> L-Phenylalanine. L-Arogenate <=> L-Phenylalanine + H2O + CO2 (R00691, EC 4.2.1.51). Catalysed by chorismate mutase / prephenate dehydratase: pheA.
* L-Glutamate + L-Cysteine => gamma-L-Glutamyl-L-cysteine. ATP + L-Glutamate + L-Cysteine <=> ADP + Orthophosphate + gamma-L-Glutamyl-L-cysteine (R00894, EC 6.3.2.2). Catalysed by glutamate---cysteine ligase: gshA (BUsg_392).
* trans,trans-Farnesyl diphosphate <=> di-trans,poly-cis-Undecaprenyl diphosphate. trans,trans-Farnesyl diphosphate + 8 Isopentenyl diphosphate <=> di-trans,poly-cis-Undecaprenyl diphosphate + 8 Diphosphate (R06447, EC 2.5.1.31). Catalysed by undecaprenyl diphosphate synthase: uppS (BUsg_230).
* Acyl-carrier protein + Malonyl-CoA <=> Malonyl-[acyl-carrier protein]. Malonyl-CoA + Acyl-carrier protein <=> CoA + Malonyl-[acyl-carrier protein] (R01626, EC 2.3.1.39). Catalysed by [acyl-carrier-protein] S-malonyltransferase: fabD (BUsg_338).
* Malonyl-CoA <=> Dodecanoyl-[acyl-carrier protein]. Malonyl-CoA + Acetyl-CoA <=> Dodecanoyl-[acyl-carrier protein] (R11671). Catalysed by 3-oxoacyl-[acyl-carrier protein] reductase: fabG (BUsg_339); enoyl-[acyl-carrier protein] reductase I: fabI (BUsg_255); [acyl-carrier-protein] S-malonyltransferase: fabD.
* Pyruvate <=> Phosphoenolpyruvate. ATP + Pyruvate <=> ADP + Phosphoenolpyruvate (R00200, EC 2.7.1.40). Catalysed by pyruvate kinase: pykA (BUsg_311).
* Pyruvate <=> Acetyl-CoA. Pyruvate + CoA + NAD+ <=> Acetyl-CoA + CO2 + NADH + H+ (R00209, EC 1.2.1.104). Catalysed by pyruvate dehydrogenase E1 component: aceE (BUsg_199); dihydrolipoyl dehydrogenase: lpdA; pyruvate dehydrogenase E2 component (dihydrolipoyllysine-residue acetyltransferase): aceF (BUsg_200).
* L-Tyrosine <=> 3-(4-Hydroxyphenyl)pyruvate. L-Tyrosine + 2-Oxoglutarate <=> 3-(4-Hydroxyphenyl)pyruvate + L-Glutamate (R00734, EC 2.6.1.9). Catalysed by histidinol-phosphate aminotransferase: hisC.
* Dimethylallyl diphosphate <=> 1-Hydroxy-2-methyl-2-butenyl 4-diphosphate. Dimethylallyl diphosphate + 2 Oxidized ferredoxin + H2O <=> 1-Hydroxy-2-methyl-2-butenyl 4-diphosphate + 2 Reduced ferredoxin + 2 H+ (R08210, EC 1.17.7.4). Catalysed by 4-hydroxy-3-methylbut-2-en-1-yl diphosphate reductase: lytB.
* 2-Oxoglutarate <=> Succinyl-CoA. 2-Oxoglutarate + CoA + NAD+ <=> Succinyl-CoA + CO2 + NADH + H+ (R08549, EC 1.2.1.105). Catalysed by 2-oxoglutarate dehydrogenase E1 component: sucA (BUsg_292); dihydrolipoyl dehydrogenase: lpdA; 2-oxoglutarate dehydrogenase E2 component (dihydrolipoamide succinyltransferase): sucB (BUsg_293).
* L-Glutamate <=> N-Acetyl-L-glutamate. Acetyl-CoA + L-Glutamate <=> CoA + N-Acetyl-L-glutamate (R00259, EC 2.3.1.1). Catalysed by amino-acid N-acetyltransferase: argA (BUsg_441).
* N-Acetyl-L-glutamate <=> N-Acetyl-L-glutamate 5-phosphate. ATP + N-Acetyl-L-glutamate <=> ADP + N-Acetyl-L-glutamate 5-phosphate (R02649, EC 2.7.2.8). Catalysed by acetylglutamate kinase: argB (BUsg_046).
* Heme <=> Heme O. Heme + H2O + trans,trans-Farnesyl diphosphate <=> Heme O + Diphosphate (R07411, EC 2.5.1.141). Catalysed by heme o synthase: cyoE (BUsg_452).
* 3-Phospho-D-glycerate <=> 3-Phospho-D-glyceroyl phosphate. ATP + 3-Phospho-D-glycerate <=> ADP + 3-Phospho-D-glyceroyl phosphate (R01512, EC 2.7.2.3). Catalysed by phosphoglycerate kinase: pgk (BUsg_435).
* O-Phospho-L-serine <=> 3-Phosphonooxypyruvate. O-Phospho-L-serine + 2-Oxoglutarate <=> 3-Phosphonooxypyruvate + L-Glutamate (R04173, EC 2.6.1.52). Catalysed by phosphoserine aminotransferase: serC (BUsg_302).
* L-Homocysteine <=> L-Methionine. 5-Methyltetrahydropteroyltri-L-glutamate + L-Homocysteine <=> Tetrahydropteroyltri-L-glutamate + L-Methionine (R04405, EC 2.1.1.14). Catalysed by 5-methyltetrahydropteroyltriglutamate--homocysteine methyltransferase: metE (BUsg_031).
* 2-Phospho-D-glycerate <=> Phosphoenolpyruvate. 2-Phospho-D-glycerate <=> Phosphoenolpyruvate + H2O (R00658, EC 4.2.1.11). Catalysed by enolase 1/2/3: eno (BUsg_400).
* 2-Phospho-D-glycerate <=> 3-Phospho-D-glycerate (R01518, EC 5.4.2.11). Catalysed by 2,3-bisphosphoglycerate-dependent phosphoglycerate mutase: gpmA (BUsg_294).
* Ammonia <=> L-Glutamine. L-Glutamine + H2O <=> L-Glutamate + Ammonia (R00256, EC 6.3.5.5). Catalysed by carbamoyl-phosphate synthase large subunit: carB; carbamoyl-phosphate synthase small subunit: carA.
* N-Acetyl-L-glutamate 5-semialdehyde <=> N-Acetyl-L-glutamate 5-phosphate. N-Acetyl-L-glutamate 5-semialdehyde + Orthophosphate + NADP+ <=> N-Acetyl-L-glutamate 5-phosphate + NADPH + H+ (R03443, EC 1.2.1.38). Catalysed by N-acetyl-gamma-glutamyl-phosphate reductase: argC (BUsg_045).
* S-Adenosylmethioninamine + Putrescine <=> Spermidine. S-Adenosylmethioninamine + Putrescine <=> 5'-Methylthioadenosine + Spermidine (R01920, EC 2.5.1.16). Catalysed by spermidine synthase: speE (BUsg_203).
* D-Ribulose 5-phosphate <=> D-Xylulose 5-phosphate (R01529, EC 5.1.3.1). Catalysed by ribulose-phosphate 3-epimerase: rpe (BUsg_518).
* D-Fructose 6-phosphate <=> D-Fructose 1,6-bisphosphate. ATP + D-Fructose 6-phosphate <=> ADP + D-Fructose 1,6-bisphosphate (R00756, EC 2.7.1.11). Catalysed by 6-phosphofructokinase 1: pfkA (BUsg_295).
* D-Fructose 1,6-bisphosphate <=> Glycerone phosphate + D-Glyceraldehyde 3-phosphate (R01068, EC 4.1.2.13). Catalysed by fructose-bisphosphate aldolase, class II: fba (BUsg_436).
* D-Glyceraldehyde 3-phosphate <=> Glycerone phosphate (R01015, EC 5.3.1.1). Catalysed by triosephosphate isomerase (TIM): tpiA (BUsg_297).
* D-Glyceraldehyde 3-phosphate <=> 3-Phospho-D-glyceroyl phosphate. D-Glyceraldehyde 3-phosphate + Orthophosphate + NAD+ <=> 3-Phospho-D-glyceroyl phosphate + NADH + H+ (R01061, EC 1.2.1.12). Catalysed by glyceraldehyde 3-phosphate dehydrogenase (phosphorylating): gapA (BUsg_287).
* D-Glyceraldehyde 3-phosphate + D-Fructose 6-phosphate <=> D-Erythrose 4-phosphate + D-Xylulose 5-phosphate. D-Fructose 6-phosphate + D-Glyceraldehyde 3-phosphate <=> D-Erythrose 4-phosphate + D-Xylulose 5-phosphate (R01067, EC 2.2.1.1). Catalysed by transketolase: tkt (BUsg_086).
* D-Glyceraldehyde 3-phosphate + Sedoheptulose 7-phosphate <=> D-Xylulose 5-phosphate + D-Ribose 5-phosphate. Sedoheptulose 7-phosphate + D-Glyceraldehyde 3-phosphate <=> D-Ribose 5-phosphate + D-Xylulose 5-phosphate (R01641, EC 2.2.1.1). Catalysed by transketolase: tkt.
* D-Ribose 5-phosphate <=> 5-Phospho-alpha-D-ribose 1-diphosphate. ATP + D-Ribose 5-phosphate <=> AMP + 5-Phospho-alpha-D-ribose 1-diphosphate (R01049, EC 2.7.6.1). Catalysed by ribose-phosphate pyrophosphokinase: prsA (BUsg_163).
* D-Ribose 5-phosphate <=> D-Ribulose 5-phosphate (R01056, EC 5.3.1.6). Catalysed by ribose 5-phosphate isomerase A: rpiA (BUsg_397).
* D-Glyceraldehyde 3-phosphate + Sedoheptulose 7-phosphate <=> D-Erythrose 4-phosphate + D-Fructose 6-phosphate. Sedoheptulose 7-phosphate + D-Glyceraldehyde 3-phosphate <=> D-Erythrose 4-phosphate + D-Fructose 6-phosphate (R08575, EC 2.2.1.2). Catalysed by transaldolase: tal (BUsg_085).
* 2-Oxoadipate <=> Glutaryl-CoA. 2-Oxoadipate + CoA + NAD+ <=> Glutaryl-CoA + CO2 + NADH + H+ (R01933, EC 1.2.1.-). Catalysed by dihydrolipoyl dehydrogenase: lpdA; 2-oxoglutarate dehydrogenase E2 component (dihydrolipoamide succinyltransferase): sucB.
* Indole <=> L-Tryptophan. L-Serine + Indole <=> L-Tryptophan + H2O (R00674, EC 4.2.1.20). Catalysed by tryptophan synthase alpha chain: trpA; tryptophan synthase beta chain: trpB.
* S-Adenosyl-L-methionine <=> S-Adenosylmethioninamine. S-Adenosyl-L-methionine + H+ <=> S-Adenosylmethioninamine + CO2 (R00178, EC 4.1.1.50). Catalysed by S-adenosylmethionine decarboxylase: speD (BUsg_202).
* alpha-D-Glucose 6-phosphate <=> beta-D-Glucose 6-phosphate (R02739, EC 5.3.1.9). Catalysed by glucose-6-phosphate isomerase: pgi (BUsg_553).
* beta-D-Glucose 6-phosphate <=> D-Glucono-1,5-lactone 6-phosphate. beta-D-Glucose 6-phosphate + NADP+ <=> D-Glucono-1,5-lactone 6-phosphate + NADPH + H+ (R02736, EC 1.1.1.363, 1.1.1.49). Catalysed by glucose-6-phosphate 1-dehydrogenase: zwf (BUsg_312).
* D-Glucono-1,5-lactone 6-phosphate <=> 6-Phospho-D-gluconate. D-Glucono-1,5-lactone 6-phosphate + H2O <=> 6-Phospho-D-gluconate (R02035, EC 3.1.1.31). Catalysed by 6-phosphogluconolactonase: ybhE (BUsg_282).
* 6-Phospho-D-gluconate <=> D-Ribulose 5-phosphate. 6-Phospho-D-gluconate + NADP+ <=> D-Ribulose 5-phosphate + CO2 + NADPH + H+ (R01528, EC 1.1.1.44). Catalysed by 6-phosphogluconate dehydrogenase: gnd (BUsg_100).
* 6-Phospho-D-gluconate <=> D-Ribulose 5-phosphate. 6-Phospho-D-gluconate + NAD+ <=> D-Ribulose 5-phosphate + CO2 + NADH + H+ (R10221, EC 1.1.1.343). Catalysed by 6-phosphogluconate dehydrogenase: gnd.
* beta-D-Glucose 6-phosphate <=> D-Glucono-1,5-lactone 6-phosphate. beta-D-Glucose 6-phosphate + NAD+ <=> D-Glucono-1,5-lactone 6-phosphate + NADH + H+ (R10907, EC 1.1.1.363). Catalysed by glucose-6-phosphate 1-dehydrogenase: zwf.
* alpha-D-Glucose 6-phosphate <=> beta-D-Fructose 6-phosphate (R02740, EC 5.3.1.9). Catalysed by glucose-6-phosphate isomerase: pgi.
* alpha-D-Glucose 6-phosphate <=> D-Fructose 6-phosphate (R13199, EC 5.3.1.9). Catalysed by glucose-6-phosphate isomerase: pgi.
* D-Glucose 6-phosphate <=> D-Fructose 6-phosphate (R00771, EC 5.3.1.9). Catalysed by glucose-6-phosphate isomerase: pgi.
* 1D-myo-Inositol 3-phosphate <=> myo-Inositol. 1D-myo-Inositol 3-phosphate + H2O <=> myo-Inositol + Orthophosphate (R01187, EC 3.1.3.25). Catalysed by myo-inositol-1(or 4)-monophosphatase: suhB (BUsg_274).
* Aminofructose 6-phosphate <=> Iminoerythrose 4-phosphate. Aminofructose 6-phosphate + D-Ribose 5-phosphate <=> Iminoerythrose 4-phosphate + Sedoheptulose 7-phosphate (R06590, EC 2.2.1.1). Catalysed by transketolase: tkt.
* AMP <=> ADP. ATP + AMP <=> 2 ADP (R00127, EC 2.7.4.3). Catalysed by adenylate kinase: adk (BUsg_469).
* IMP <=> 1-(5'-Phosphoribosyl)-5-formamido-4-imidazolecarboxamide. IMP + H2O <=> 1-(5'-Phosphoribosyl)-5-formamido-4-imidazolecarboxamide (R01127, EC 3.5.4.10). Catalysed by phosphoribosylaminoimidazolecarboxamide formyltransferase / IMP cyclohydrolase: purH (BUsg_032).
* Xanthosine 5'-phosphate <=> Xanthine. Xanthosine 5'-phosphate + Diphosphate <=> Xanthine + 5-Phospho-alpha-D-ribose 1-diphosphate (R02142, EC 2.4.2.22, 2.4.2.8). Catalysed by hypoxanthine phosphoribosyltransferase: hpt (BUsg_189); xanthine phosphoribosyltransferase: gpt (BUsg_242).
* Xanthosine <=> Xanthine. Xanthosine + Orthophosphate <=> Xanthine + alpha-D-Ribose 1-phosphate (R02297, EC 2.4.2.1). Catalysed by purine-nucleoside phosphorylase: deoD (BUsg_521).
* N-Acetylornithine <=> L-Ornithine. N-Acetylornithine + H2O <=> Acetate + L-Ornithine (R00669, EC 3.5.1.16). Catalysed by acetylornithine deacetylase: argE (BUsg_044).
* Apo-[acyl-carrier protein] <=> Acyl-carrier protein. CoA + Apo-[acyl-carrier protein] <=> Adenosine 3',5'-bisphosphate + Acyl-carrier protein (R01625, EC 2.7.8.7). Catalysed by holo-[acyl-carrier protein] synthase: acpS (BUsg_247).
* N-Acetylornithine <=> N-Acetyl-L-glutamate 5-semialdehyde. N-Acetylornithine + 2-Oxoglutarate <=> N-Acetyl-L-glutamate 5-semialdehyde + L-Glutamate (R02283, EC 2.6.1.11). Catalysed by acetylornithine/N-succinyldiaminopimelate aminotransferase: argD (BUsg_515).
* 1-(5'-Phosphoribosyl)-5-amino-4-(N-succinocarboxamide)-imidazole <=> 1-(5'-Phosphoribosyl)-5-amino-4-imidazolecarboxamide. 1-(5'-Phosphoribosyl)-5-amino-4-(N-succinocarboxamide)-imidazole <=> Fumarate + 1-(5'-Phosphoribosyl)-5-amino-4-imidazolecarboxamide (R04559, EC 4.3.2.2). Catalysed by adenylosuccinate lyase: purB (BUsg_253).
* 1-(5'-Phosphoribosyl)-5-amino-4-imidazolecarboxamide <=> 1-(5'-Phosphoribosyl)-5-formamido-4-imidazolecarboxamide. 10-Formyltetrahydrofolate + 1-(5'-Phosphoribosyl)-5-amino-4-imidazolecarboxamide <=> Tetrahydrofolate + 1-(5'-Phosphoribosyl)-5-formamido-4-imidazolecarboxamide (R04560, EC 2.1.2.3). Catalysed by phosphoribosylaminoimidazolecarboxamide formyltransferase / IMP cyclohydrolase: purH.
* Enzyme N6-(dihydrolipoyl)lysine + NAD+ <=> Enzyme N6-(lipoyl)lysine + NADH + H+ (R07618, EC 1.8.1.4). Catalysed by dihydrolipoyl dehydrogenase: lpdA.

This pathway is Biosynthesis of secondary metabolites - Buchnera aphidicola Sg (Schizaphis graminum).
KEGG pathway bas01110
Class: Pathway map

## Modules complete in this genome
* Cysteine biosynthesis, serine => cysteine (M00021)
* Shikimate pathway, phosphoenolpyruvate + erythrose-4P => chorismate (M00022)
* Histidine biosynthesis, PRPP => histidine (M00026)
* Threonine biosynthesis, aspartate => homoserine => threonine (M00018)
